One subsystem of AGORA2 Acinetobacter haemolyticus TG19599, a genome-scale metabolic model of Acinetobacter haemolyticus TG19599, version 2.01: 190 reactions and 54 genes (part 1 of 2).

reaction | equation | compartment | EC | gene rule | PMID
CDPcholine:1-alkenyl-2-acylglycerol cholinephosphotransferase | 1-Alkenyl-2-acylglycerol + CDPcholine ⇌ Choline plasmalogen + CMP + H+ | cytosol | - | WP_005080823.1 | -
Alkyl Acylglycerol Phosphoethanolamine Transferase | 1-alkyl 2-acylglycerol + CDP-ethanolamine(1-) + H+ → 1-alkyl 2-acylglycerol 3-phosphoethanolamine + CMP + H2O | cytosol | - | mraY or B793_RS0110495 | -
Acetyl-CoA:1-alkyl-sn-glycero-3-phosphate 2-O-acetyltransferase | 1-alkyl-sn-glycerol 3-phosphate(1-) + Acetyl-CoA + H+ ⇌ 2-Acetyl-1-alkyl-sn-glycero-3-phosphate + CoA | cytosol | - | B793_RS0111040 or WP_005081663.1 | -
14-methyl-hexa-decanoyl-ACP[acyl-carrier-protein] transferase | 14-methyl-hexa-decanoyl-ACP + CoA ⇌ acyl carrier protein + fa12coa,Anteiso-C17:0 CoA Anteisoheptadecanoyl-CoA | cytosol | 2.3.1.180 | WP_005081482.1 or B793_RS0104225 | -
2-methylbutanoyl-CoA[acyl-carrier-protein] transferase | 2-methylbutanoyl-CoA(4-) + acyl carrier protein ⇌ 2-methylbutanoyl-ACP,2-methylbutyryl-ACP + CoA | cytosol | 2.3.1.180 | WP_005081482.1 or B793_RS0104225 | -
12-methyl-tetra-decanoyl-ACP[acyl-carrier-protein] transferase | 12-methyl-tetra-decanoyl-ACP + CoA ⇌ acyl carrier protein + fa4coa,Anteiso-C15:0 CoA Anteisopentadecanoyl-CoA | cytosol | 2.3.1.180 | WP_005081482.1 or B793_RS0104225 | -
2-methylpropionyl-CoA[acyl-carrier-protein] transferase | acyl carrier protein + isobutyryl-CoA(4-) ⇌ 2-methylpropionyl-ACP,isobutyryl-ACP + CoA | cytosol | 2.3.1.180 | B793_RS0104225 or WP_005081482.1 | -
14-methyl-pentadecanoyl-ACP[acyl-carrier-protein] transferase | 14-methyl-pentadecanoyl-ACP + CoA ⇌ acyl carrier protein + fa6coa,Iso-C16:0 CoA Isohexadecanoyl-CoA | cytosol | 2.3.1.180 | WP_005081482.1 or B793_RS0104225 | -
15-methyl-hexa-decanoyl-ACP[acyl-carrier-protein] transferase | 15-methyl-hexa-decanoyl-ACP + CoA ⇌ acyl carrier protein + fa11coa, Iso-C17:0 CoA Isoheptadecanoyl-CoA | cytosol | 2.3.1.180 | B793_RS0104225 or WP_005081482.1 | -
13-methyl-tetra-decanoyl-ACP[acyl-carrier-protein] transferase | 13-methyl-tetra-decanoyl-ACP + CoA ⇌ acyl carrier protein + fa3coa,Iso-C15:0 CoA Isopentadecanoyl-CoA | cytosol | 2.3.1.180 | WP_005081482.1 or B793_RS0104225 | -
12-methyl-tridecanoyl-ACP[acyl-carrier-protein] transferase | 12-methyl-tridecanoyl-ACP + CoA ⇌ acyl carrier protein + fa1coa,Iso-C14:0 CoA Isotetradecanoyl-CoA | cytosol | 2.3.1.180 | WP_005081482.1 or B793_RS0104225 | -
3-methylbutanoyl-CoA[acyl-carrier-protein] transferase | acyl carrier protein + Isovaleryl-CoA ⇌ 3-methylbutanoyl-ACP,isovaleryl-ACP + CoA | cytosol | 2.3.1.180 | B793_RS0104225 or WP_005081482.1 | -
hexadecanoyl-ACP[acyl-carrier-protein] transferase | CoA + Palmitoyl-ACP (n-C16:0ACP) ⇌ acyl carrier protein + Palmitoyl-CoA (n-C16:0CoA) | cytosol | 2.3.1.180 | B793_RS0104225 or WP_005081482.1 | -
stearyl-ACP[acyl-carrier-protein] transferase | CoA + Octadecanoyl-ACP (n-C18:0ACP) ⇌ acyl carrier protein + Stearoyl-CoA (n-C18:0CoA) | cytosol | 2.3.1.180 | WP_005081482.1 or B793_RS0104225 | -
tetradecanoyl-ACP[acyl-carrier-protein] transferase | CoA + Myristoyl-ACP (n-C14:0ACP) ⇌ acyl carrier protein + Tetradecanoyl-CoA (n-C14:0CoA) | cytosol | 2.3.1.180 | B793_RS0104225 or WP_005081482.1 | -
myristoyl-1-acylglycerol-3-phosphate O-acyltransferase | 1-tetradecanoyl-sn-glycerol 3-phosphate + Tetradecanoyl-CoA (n-C14:0CoA) → CoA + 1,2-ditetradecanoyl-sn-glycerol 3-phosphate | cytosol | 2.3.1.51 | B793_RS0112805 or B793_RS0109770 | -
CDP-diacylglycerol synthetase (n-C14:0) | CTP + H+ + 1,2-ditetradecanoyl-sn-glycerol 3-phosphate → CDP-1,2-ditetradecanoylglycerol + Diphosphate | cytosol | 2.7.7.41 | DS737_RS08785 or B793_RS0115145 | -
Phosphatidylglycerol synthase (n-C14:0) | CDP-1,2-ditetradecanoylglycerol + Glycerol 3-phosphate → CMP + H+ + Phosphatidylglycerophosphate (ditetradecanoyl, n-C14:0) | cytosol | 2.7.8.5 | B793_RS0106780 or WP_005083874.1 | -
phosphatidylglycerol phosphate phosphatase (n-C14:0) | H2O + Phosphatidylglycerophosphate (ditetradecanoyl, n-C14:0) → Phosphatidylglycerol (ditetradecanoyl, n-C14:0) + phosphate | cytosol | 3.1.3.27 | B793_RS0113520 or WP_005087280.1 | -
myristoyl-cardiolipin synthase | 2 Phosphatidylglycerol (ditetradecanoyl, n-C14:0) ⇌ cardiolipin (tetratetradecanoyl, n-C14:0) + Glycerol | cytosol | 2.7.8.- | B793_RS0107910 or B793_RS0109765 | -
palmitoyl-cardiolipin synthase | 2 Phosphatidylglycerol (dihexadecanoyl, n-C16:0) ⇌ cardiolipin (tetrahexadecanoyl, n-C16:0) + Glycerol | cytosol | 2.7.8.- | B793_RS0107910 or B793_RS0109765 | -
stearoyl-cardiolipin synthase | 2 Phosphatidylglycerol (dioctadecanoyl, n-C18:0) ⇌ cardiolipin (tetraoctadecanoyl, n-C18:0) + Glycerol | cytosol | 2.7.8.- | B793_RS0109765 or B793_RS0107910 | -
anteisopentadecanoyl-cardiolipin synthase | 2 Phosphatidylglycerol (12-methyl-tetradecanoyl, anteiso-C15) ⇌ cardiolipin (12-methyl-tetradecanoyl, anteiso-C15) + Glycerol | cytosol | 2.7.8.- | B793_RS0107910 or B793_RS0109765 | -
anteisoheptadecanoyl-cardiolipin synthase | 2 Phosphatidylglycerol (14-methyl-hexadecanoyl, anteiso-C17) ⇌ cardiolipin (14-methyl-hexadecanoyl, anteiso-C17) + Glycerol | cytosol | 2.7.8.- | B793_RS0109765 or B793_RS0107910 | -
isotetradecanoyl-cardiolipin synthase | 2 Phosphatidylglycerol (12-methyltridecanoyl, iso-C14) ⇌ cardiolipin (12-methyl-tridecanoyl, iso-C14) + Glycerol | cytosol | 2.7.8.- | B793_RS0109765 or B793_RS0107910 | -
isopentadecanoyl-cardiolipin synthase | 2 Phosphatidylglycerol (13-methyltetradecanoyl, iso-C15) ⇌ cardiolipin (13-methyl-tetradecanoyl, iso-C15) + Glycerol | cytosol | 2.7.8.- | B793_RS0107910 or B793_RS0109765 | -
isohexadecanoyl-cardiolipin synthase | 2 Phosphatidylglycerol (14-methylpentadecanoyl, iso-C16) ⇌ cardiolipin (14-methyl-pentadecanoyl, iso-C16) + Glycerol | cytosol | 2.7.8.- | B793_RS0107910 or B793_RS0109765 | -
isoheptadecanoyl-cardiolipin synthase | 2 Phosphatidylglycerol (15-methyl-hexadecanoyl, iso-C17) ⇌ cardiolipin (15-methyl-hexadecanoyl, iso-C17) + Glycerol | cytosol | 2.7.8.- | B793_RS0107910 or B793_RS0109765 | -
Glycerol Kinase | ATP + Glycerol → ADP + Glycerol 3-phosphate + H+ | cytosol | 2.7.1.30 | glpK or B793_RS0106255 | -
glycerol-3-phosphate acyltransferase (C12:0) | Dodecanoyl-ACP (n-C12:0ACP) + Glycerol 3-phosphate → 1-acyl-sn-glycerol 3-phosphate(2-) + acyl carrier protein | cytosol | 2.3.1.15 | B793_RS0100245 | -
1-tetradecanoyl-sn-glycerol 3-phosphate O-acyltransferase (n-C12:0) | 1-acyl-sn-glycerol 3-phosphate(2-) + Dodecanoyl-ACP (n-C12:0ACP) → acyl carrier protein + 1,2-didodecanoyl-sn-glycerol 3-phosphate | cytosol | 2.3.1.51 | B793_RS0109770 or B793_RS0112805 | -
CDP-diacylglycerol synthetase (n-C12:0) | CTP + H+ + 1,2-didodecanoyl-sn-glycerol 3-phosphate → CDP-1,2-didodecanoylglycerol + Diphosphate | cytosol | 2.7.7.41 | B793_RS0115145 or DS737_RS08785 | -
Phosphatidylglycerol synthase (n-C12:0) | CDP-1,2-didodecanoylglycerol + Glycerol 3-phosphate → CMP + H+ + Phosphatidylglycerophosphate (didodecanoyl, n-C12:0) | cytosol | 2.7.8.5 | B793_RS0106780 or WP_005083874.1 | -
phosphatidylglycerol phosphate phosphatase (n-C14:0) | H2O + Phosphatidylglycerophosphate (didodecanoyl, n-C12:0) → Phosphatidylglycerol (didodecanoyl, n-C12:0) + phosphate | cytosol | 3.1.3.27 | B793_RS0113520 or WP_005087280.1 | -
Phosphatidylserine syntase (n-C12:0) | CDP-1,2-didodecanoylglycerol + L-serine → CMP + H+ + phosphatidylserine (didodecanoyl, n-C12:0) | cytosol | 2.7.8.8 | B793_RS0109805 or pssA | -
Phosphatidylserine decarboxylase (n-C12:0) | H+ + phosphatidylserine (didodecanoyl, n-C12:0) → CO2 + phosphatidylethanolamine (didodecanoyl, n-C12:0) | cytosol | 4.1.1.65 | asd or B793_RS0113460 | -
Lysophospholipase L1 (2-acylglycerophosphotidate, n-C12:0) | 1-acyl-sn-glycerol 3-phosphate(2-) + H2O → laurate + Glycerol 3-phosphate + H+ | cytosol | 3.1.1.5 | B793_RS0114095 or B793_RS0107180 or B793_RS0106380 or B793_RS0101685 | -
glycerol-3-phosphate acyltransferase (C14:0) | Glycerol 3-phosphate + Myristoyl-ACP (n-C14:0ACP) → 1-tetradecanoyl-sn-glycerol 3-phosphate + acyl carrier protein | cytosol | 2.3.1.15 | B793_RS0100245 | -
1-tetradecanoyl-sn-glycerol 3-phosphate O-acyltransferase (n-C14:0) | 1-tetradecanoyl-sn-glycerol 3-phosphate + Myristoyl-ACP (n-C14:0ACP) → acyl carrier protein + 1,2-ditetradecanoyl-sn-glycerol 3-phosphate | cytosol | 2.3.1.51 | B793_RS0112805 or B793_RS0109770 | -
Lysophospholipase L1 (2-acylglycerophosphotidate, n-C14:0) | 1-tetradecanoyl-sn-glycerol 3-phosphate + H2O → Glycerol 3-phosphate + H+ + tetradecanoate (n-C14:0) | cytosol | 3.1.1.5 | B793_RS0114095 or B793_RS0107180 or B793_RS0101685 or B793_RS0106380 | -
glycerol-3-phosphate acyltransferase (C14:1) | Glycerol 3-phosphate + cis-tetradec-7-enoyl-[acyl-carrier protein] (n-C14:1) → 1-tetradec-7-enoyl-sn-glycerol 3-phosphate + acyl carrier protein | cytosol | 2.3.1.15 | B793_RS0100245 | -
1-tetradec-7-enoyl-sn-glycerol 3-phosphate O-acyltransferase (n-C14:1) | 1-tetradec-7-enoyl-sn-glycerol 3-phosphate + cis-tetradec-7-enoyl-[acyl-carrier protein] (n-C14:1) → acyl carrier protein + 1,2-ditetradec-7-enoyl-sn-glycerol 3-phosphate | cytosol | 2.3.1.51 | B793_RS0112805 or B793_RS0109770 | -
CDP-diacylglycerol synthetase (n-C14:1) | CTP + H+ + 1,2-ditetradec-7-enoyl-sn-glycerol 3-phosphate → CDP-1,2-ditetradec-7-enoylglycerol + Diphosphate | cytosol | 2.7.7.41 | DS737_RS08785 or B793_RS0115145 | -
Phosphatidylglycerol synthase (n-C14:1) | CDP-1,2-ditetradec-7-enoylglycerol + Glycerol 3-phosphate → CMP + H+ + Phosphatidylglycerophosphate (ditetradec-7-enoyl, n-C14:1) | cytosol | 2.7.8.5 | WP_005083874.1 or B793_RS0106780 | -
phosphatidylglycerol phosphate phosphatase (n-C14:1) | H2O + Phosphatidylglycerophosphate (ditetradec-7-enoyl, n-C14:1) → Phosphatidylglycerol (ditetradec-7-enoyl, n-C14:1) + phosphate | cytosol | 3.1.3.27 | WP_005087280.1 or B793_RS0113520 | -
Phosphatidylserine syntase (n-C14:1) | CDP-1,2-ditetradec-7-enoylglycerol + L-serine → CMP + H+ + phosphatidylserine (ditetradec-7-enoyl, n-C14:1) | cytosol | 2.7.8.8 | B793_RS0109805 or pssA | -
Phosphatidylserine decarboxylase (n-C14:1) | H+ + phosphatidylserine (ditetradec-7-enoyl, n-C14:1) → CO2 + phosphatidylethanolamine (ditetradec-7-enoyl, n-C14:1) | cytosol | 4.1.1.65 | asd or B793_RS0113460 | -
Lysophospholipase L1 (2-acylglycerophosphotidate, n-C14:1) | 1-tetradec-7-enoyl-sn-glycerol 3-phosphate + H2O → Glycerol 3-phosphate + H+ + tetradecenoate (n-C14:1) | cytosol | 3.1.1.5 | B793_RS0106380 or B793_RS0101685 or B793_RS0107180 or B793_RS0114095 | -
glycerol-3-phosphate acyltransferase (C16:0) | Glycerol 3-phosphate + Palmitoyl-ACP (n-C16:0ACP) → 1-hexadecanoyl-sn-glycerol 3-phosphate + acyl carrier protein | cytosol | 2.3.1.15 | B793_RS0100245 | -
palmitoyl-1-acylglycerol-3-phosphate O-acyltransferase | 1-hexadecanoyl-sn-glycerol 3-phosphate + Palmitoyl-CoA (n-C16:0CoA) → CoA + 1,2-dihexadecanoyl-sn-glycerol 3-phosphate | cytosol | 2.3.1.51 | B793_RS0109770 or B793_RS0112805 | -
CDP-diacylglycerol synthetase (n-C16:0) | CTP + H+ + 1,2-dihexadecanoyl-sn-glycerol 3-phosphate → CDP-1,2-dihexadecanoylglycerol + Diphosphate | cytosol | 2.7.7.41 | DS737_RS08785 or B793_RS0115145 | -
Phosphatidylglycerol synthase (n-C16:0) | CDP-1,2-dihexadecanoylglycerol + Glycerol 3-phosphate → CMP + H+ + Phosphatidylglycerophosphate (dihexadecanoyl, n-C16:0) | cytosol | 2.7.8.5 | WP_005083874.1 or B793_RS0106780 | -
phosphatidylglycerol phosphate phosphatase (n-C16:0) | H2O + Phosphatidylglycerophosphate (dihexadecanoyl, n-C16:0) → Phosphatidylglycerol (dihexadecanoyl, n-C16:0) + phosphate | cytosol | 3.1.3.27 | WP_005087280.1 or B793_RS0113520 | -
Phosphatidylserine syntase (n-C16:0) | CDP-1,2-dihexadecanoylglycerol + L-serine → CMP + H+ + phosphatidylserine (dihexadecanoyl, n-C16:0) | cytosol | 2.7.8.8 | pssA or B793_RS0109805 | -
Phosphatidylserine decarboxylase (n-C16:0) | H+ + phosphatidylserine (dihexadecanoyl, n-C16:0) → CO2 + phosphatidylethanolamine (dihexadecanoyl, n-C16:0) | cytosol | 4.1.1.65 | asd or B793_RS0113460 | -
1-hexadecanoyl-sn-glycerol 3-phosphate O-acyltransferase (n-C16:0) | 1-hexadecanoyl-sn-glycerol 3-phosphate + Palmitoyl-ACP (n-C16:0ACP) → acyl carrier protein + 1,2-dihexadecanoyl-sn-glycerol 3-phosphate | cytosol | 2.3.1.51 | B793_RS0109770 or B793_RS0112805 | -
Lysophospholipase L1 (2-acylglycerophosphotidate, n-C16:0) | 1-hexadecanoyl-sn-glycerol 3-phosphate + H2O → Glycerol 3-phosphate + H+ + Hexadecanoate (n-C16:0) | cytosol | 3.1.1.5 | B793_RS0114095 or B793_RS0107180 or B793_RS0106380 or B793_RS0101685 | -
glycerol-3-phosphate acyltransferase (C16:1) | Glycerol 3-phosphate + cis-hexadec-9-enoyl-[acyl-carrier protein] (n-C16:1) → 1-hexadec-9-enoyl-sn-glycerol 3-phosphate + acyl carrier protein | cytosol | 2.3.1.15 | B793_RS0100245 | -
1-hexadec-7-enoyl-sn-glycerol 3-phosphate O-acyltransferase (n-C16:1) | 1-hexadec-9-enoyl-sn-glycerol 3-phosphate + cis-hexadec-9-enoyl-[acyl-carrier protein] (n-C16:1) → acyl carrier protein + 1,2-dihexadec-9-enoyl-sn-glycerol 3-phosphate | cytosol | 2.3.1.51 | B793_RS0112805 or B793_RS0109770 | -
CDP-diacylglycerol synthetase (n-C16:1) | CTP + H+ + 1,2-dihexadec-9-enoyl-sn-glycerol 3-phosphate → CDP-1,2-dihexadec-9-enoylglycerol + Diphosphate | cytosol | 2.7.7.41 | B793_RS0115145 or DS737_RS08785 | -
Phosphatidylglycerol synthase (n-C16:1) | CDP-1,2-dihexadec-9-enoylglycerol + Glycerol 3-phosphate → CMP + H+ + Phosphatidylglycerophosphate (dihexadec-9-enoyl, n-C16:1) | cytosol | 2.7.8.5 | WP_005083874.1 or B793_RS0106780 | -
phosphatidylglycerol phosphate phosphatase (n-C16:1) | H2O + Phosphatidylglycerophosphate (dihexadec-9-enoyl, n-C16:1) → Phosphatidylglycerol (dihexadec-9-enoyl, n-C16:1) + phosphate | cytosol | 3.1.3.27 | B793_RS0113520 or WP_005087280.1 | -
Phosphatidylserine syntase (n-C16:1) | CDP-1,2-dihexadec-9-enoylglycerol + L-serine → CMP + H+ + phosphatidylserine (dihexadec-9-enoyl, n-C16:1) | cytosol | 2.7.8.8 | pssA or B793_RS0109805 | -
Phosphatidylserine decarboxylase (n-C16:1) | H+ + phosphatidylserine (dihexadec-9-enoyl, n-C16:1) → CO2 + phosphatidylethanolamine (dihexadec-9enoyl, n-C16:1) | cytosol | 4.1.1.65 | asd or B793_RS0113460 | -
Lysophospholipase L1 (2-acylglycerophosphotidate, n-C16:1) | 1-hexadec-9-enoyl-sn-glycerol 3-phosphate + H2O → Glycerol 3-phosphate + H+ + Hexadecenoate (n-C16:1) | cytosol | 3.1.1.5 | B793_RS0114095 or B793_RS0107180 or B793_RS0106380 or B793_RS0101685 | -
glycerol-3-phosphate acyltransferase (C18:0) | Glycerol 3-phosphate + Octadecanoyl-ACP (n-C18:0ACP) → 1-octadecanoyl-sn-glycerol 3-phosphate + acyl carrier protein | cytosol | 2.3.1.15 | B793_RS0100245 | -
stearoyl-1-acylglycerol-3-phosphate O-acyltransferase | 1-octadecanoyl-sn-glycerol 3-phosphate + Stearoyl-CoA (n-C18:0CoA) → CoA + 1,2-dioctadecanoyl-sn-glycerol 3-phosphate | cytosol | 2.3.1.51 | B793_RS0109770 or B793_RS0112805 | -
CDP-diacylglycerol synthetase (n-C18:0) | CTP + H+ + 1,2-dioctadecanoyl-sn-glycerol 3-phosphate → CDP-1,2-dioctadecanoylglycerol + Diphosphate | cytosol | 2.7.7.41 | DS737_RS08785 or B793_RS0115145 | -
Phosphatidylglycerol synthase (n-C18:0) | CDP-1,2-dioctadecanoylglycerol + Glycerol 3-phosphate → CMP + H+ + Phosphatidylglycerophosphate (dioctadecanoyl, n-C18:0) | cytosol | 2.7.8.5 | B793_RS0106780 or WP_005083874.1 | -
phosphatidylglycerol phosphate phosphatase (n-C18:0) | H2O + Phosphatidylglycerophosphate (dioctadecanoyl, n-C18:0) → Phosphatidylglycerol (dioctadecanoyl, n-C18:0) + phosphate | cytosol | 3.1.3.27 | B793_RS0113520 or WP_005087280.1 | -
Phosphatidylserine syntase (n-C18:0) | CDP-1,2-dioctadecanoylglycerol + L-serine → CMP + H+ + phosphatidylserine (dioctadecanoyl, n-C18:0) | cytosol | 2.7.8.8 | pssA or B793_RS0109805 | -
Phosphatidylserine decarboxylase (n-C18:0) | H+ + phosphatidylserine (dioctadecanoyl, n-C18:0) → CO2 + phosphatidylethanolamine (dioctadecanoyl, n-C18:0) | cytosol | 4.1.1.65 | B793_RS0113460 or asd | -
1-octadecanoyl-sn-glycerol 3-phosphate O-acyltransferase (n-C18:0) | 1-octadecanoyl-sn-glycerol 3-phosphate + Octadecanoyl-ACP (n-C18:0ACP) → acyl carrier protein + 1,2-dioctadecanoyl-sn-glycerol 3-phosphate | cytosol | 2.3.1.51 | B793_RS0109770 or B793_RS0112805 | -
Lysophospholipase L1 (2-acylglycerophosphotidate, n-C18:0) | 1-octadecanoyl-sn-glycerol 3-phosphate + H2O → Glycerol 3-phosphate + H+ + octadecanoate (n-C18:0) | cytosol | 3.1.1.5 | B793_RS0114095 or B793_RS0107180 or B793_RS0106380 or B793_RS0101685 | -
glycerol-3-phosphate acyltransferase (C18:1) | Glycerol 3-phosphate + cis-octadec-11-enoyl-[acyl-carrier protein] (n-C18:1) → 1-octadec-11-enoyl-sn-glycerol 3-phosphate + acyl carrier protein | cytosol | 2.3.1.15 | B793_RS0100245 | -
1-octadec-7-enoyl-sn-glycerol 3-phosphate O-acyltransferase (n-C18:1) | 1-octadec-11-enoyl-sn-glycerol 3-phosphate + cis-octadec-11-enoyl-[acyl-carrier protein] (n-C18:1) → acyl carrier protein + 1,2-dioctadec-11-enoyl-sn-glycerol 3-phosphate | cytosol | 2.3.1.51 | B793_RS0109770 or B793_RS0112805 | -
CDP-diacylglycerol synthetase (n-C18:1) | CTP + H+ + 1,2-dioctadec-11-enoyl-sn-glycerol 3-phosphate → CDP-1,2-dioctadec-11-enoylglycerol + Diphosphate | cytosol | 2.7.7.41 | B793_RS0115145 or DS737_RS08785 | -
Phosphatidylglycerol synthase (n-C18:1) | CDP-1,2-dioctadec-11-enoylglycerol + Glycerol 3-phosphate → CMP + H+ + Phosphatidylglycerophosphate (dioctadec-11-enoyl, n-C18:1) | cytosol | 2.7.8.5 | WP_005083874.1 or B793_RS0106780 | -
phosphatidylglycerol phosphate phosphatase (n-C18:1) | H2O + Phosphatidylglycerophosphate (dioctadec-11-enoyl, n-C18:1) → Phosphatidylglycerol (dioctadec-11-enoyl, n-C18:1) + phosphate | cytosol | 3.1.3.27 | WP_005087280.1 or B793_RS0113520 | -
Phosphatidylserine syntase (n-C18:1) | CDP-1,2-dioctadec-11-enoylglycerol + L-serine → CMP + H+ + phosphatidylserine (dioctadec-11-enoyl, n-C18:1) | cytosol | 2.7.8.8 | pssA or B793_RS0109805 | -
Phosphatidylserine decarboxylase (n-C18:1) | H+ + phosphatidylserine (dioctadec-11-enoyl, n-C18:1) → CO2 + phosphatidylethanolamine (dioctadec-11-enoyl, n-C18:1) | cytosol | 4.1.1.65 | asd or B793_RS0113460 | -
Lysophospholipase L1 (2-acylglycerophosphotidate, n-C18:1) | 1-octadec-11-enoyl-sn-glycerol 3-phosphate + H2O → Glycerol 3-phosphate + H+ + octadecenoate (n-C18:1) | cytosol | 3.1.1.5 | B793_RS0114095 or B793_RS0101685 or B793_RS0106380 or B793_RS0107180 | -
anteisopentadecanoyl-glycerol-3-phosphate O-acyltransferase | fa4coa,Anteiso-C15:0 CoA Anteisopentadecanoyl-CoA + Glycerol 3-phosphate + H+ → 1-anteisopentadecanoyl-sn-glycerol 3-phosphate (12-methyl-tetradecanoyl, anteiso-C15) + CoA | cytosol | 2.3.1.15 | B793_RS0100245 | -
anteisopentadecanoyl-1-acylglycerol-3-phosphate O-acyltransferase | 1-anteisopentadecanoyl-sn-glycerol 3-phosphate (12-methyl-tetradecanoyl, anteiso-C15) + fa4coa,Anteiso-C15:0 CoA Anteisopentadecanoyl-CoA → CoA + H+ + 1,2-dianteisopentadecanoyl-sn-glycerol 3-phosphate (12-methyl-tetradecanoyl, anteiso-C15) | cytosol | 2.3.1.51 | B793_RS0112805 or B793_RS0109770 | -
anteisopentadecanoyl-phosphatidate cytidylyltransferase | CTP + H+ + 1,2-dianteisopentadecanoyl-sn-glycerol 3-phosphate (12-methyl-tetradecanoyl, anteiso-C15) → CDP-1,2-dianteisopentadecanoylglycerol (12-methyl-tetradecanoyl, anteiso-C15) + Diphosphate | cytosol | 2.7.7.41 | B793_RS0115145 or DS737_RS08785 | -
anteisopentadecanoyl-CDPdiacylglycerolsn-glycerol-3-phosphate 3-phosphatidyltransferase | CDP-1,2-dianteisopentadecanoylglycerol (12-methyl-tetradecanoyl, anteiso-C15) + Glycerol 3-phosphate → CMP + H+ + Phosphatidylglycerophosphate (12-methyl-tetradecanoyl, anteiso-C15) | cytosol | 2.7.8.5 | B793_RS0106780 or WP_005083874.1 | -
anteisopentadecanoyl-Phosphatidylglycerophosphate phosphohydrolase | H2O + Phosphatidylglycerophosphate (12-methyl-tetradecanoyl, anteiso-C15) → Phosphatidylglycerol (12-methyl-tetradecanoyl, anteiso-C15) + phosphate | cytosol | 3.1.3.27 | B793_RS0113520 or WP_005087280.1 | -
anteisopentadecanoyl-CDPdiacylglycerol-serine O-phosphatidyltransferase | CDP-1,2-dianteisopentadecanoylglycerol (12-methyl-tetradecanoyl, anteiso-C15) + L-serine → CMP + H+ + Phosphatidylserine (12-methyl-tetradecanoyl, anteiso-C15) | cytosol | 2.7.8.8 | pssA or B793_RS0109805 | -
anteisopentadecanoyl-phosphatidylserine decarboxylase | H+ + Phosphatidylserine (12-methyl-tetradecanoyl, anteiso-C15) → CO2 + Phosphatidylethanolamine (12-methyl-tetradecanoyl, anteiso-C15) | cytosol | 4.1.1.65 | asd or B793_RS0113460 | -
anteisoheptadecanoyl-glycerol-3-phosphate O-acyltransferase | fa12coa,Anteiso-C17:0 CoA Anteisoheptadecanoyl-CoA + Glycerol 3-phosphate → 1-anteisoheptadecanoyl-sn-glycerol 3-phosphate (14-methyl-hexadecanoyl, anteiso-C17) + CoA | cytosol | 2.3.1.15 | B793_RS0100245 | -
anteisoheptadecanoyl-1-acylglycerol-3-phosphate O-acyltransferase | 1-anteisoheptadecanoyl-sn-glycerol 3-phosphate (14-methyl-hexadecanoyl, anteiso-C17) + fa12coa,Anteiso-C17:0 CoA Anteisoheptadecanoyl-CoA → CoA + 1,2-dianteisoheptadecanoyl-sn-glycerol 3-phosphate (14-methyl-hexadecanoyl, anteiso-C17) | cytosol | 2.3.1.51 | B793_RS0112805 or B793_RS0109770 | -
anteisoheptadecanoyl-phosphatidate cytidylyltransferase | CTP + H+ + 1,2-dianteisoheptadecanoyl-sn-glycerol 3-phosphate (14-methyl-hexadecanoyl, anteiso-C17) → CDP-1,2-dianteisoheptadecanoylglycerol (14-methyl-hexadecanoyl, anteiso-C17) + Diphosphate | cytosol | 2.7.7.41 | DS737_RS08785 or B793_RS0115145 | -
anteisoheptadecanoyl-CDPdiacylglycerolsn-glycerol-3-phosphate 3-phosphatidyltransferase | CDP-1,2-dianteisoheptadecanoylglycerol (14-methyl-hexadecanoyl, anteiso-C17) + Glycerol 3-phosphate → CMP + H+ + Phosphatidylglycerophosphate (14-methyl-hexadecanoyl, anteiso-C17) | cytosol | 2.7.8.5 | WP_005083874.1 or B793_RS0106780 | -
anteisoheptadecanoyl-Phosphatidylglycerophosphate phosphohydrolase | H2O + Phosphatidylglycerophosphate (14-methyl-hexadecanoyl, anteiso-C17) → Phosphatidylglycerol (14-methyl-hexadecanoyl, anteiso-C17) + phosphate | cytosol | 3.1.3.27 | WP_005087280.1 or B793_RS0113520 | -
anteisoheptadecanoyl-CDPdiacylglycerol-serine O-phosphatidyltransferase | CDP-1,2-dianteisoheptadecanoylglycerol (14-methyl-hexadecanoyl, anteiso-C17) + L-serine → CMP + H+ + Phosphatidylserine (14-methyl-hexadecanoyl, anteiso-C17) | cytosol | 2.7.8.8 | pssA or B793_RS0109805 | -
anteisoheptadecanoyl-phosphatidylserine decarboxylase | H+ + Phosphatidylserine (14-methyl-hexadecanoyl, anteiso-C17) → CO2 + Phosphatidylethanolamine (14-methyl-hexadecanoyl, anteiso-C17) | cytosol | 4.1.1.65 | asd or B793_RS0113460 | -
isotetradecanoyl-glycerol-3-phosphate O-acyltransferase | Glycerol 3-phosphate + H+ + fa1coa,Iso-C14:0 CoA Isotetradecanoyl-CoA → 1-isotetradecanoyl-sn-glycerol 3-phosphate (12-methyl-tridecanoyl, iso-C14) + CoA | cytosol | 2.3.1.15 | B793_RS0100245 | -
isotetradecanoyl-1-acylglycerol-3-phosphate O-acyltransferase | 1-isotetradecanoyl-sn-glycerol 3-phosphate (12-methyl-tridecanoyl, iso-C14) + fa1coa,Iso-C14:0 CoA Isotetradecanoyl-CoA → CoA + H+ + 1,2-diisotetradecanoyl-sn-glycerol 3-phosphate (12-methyl-tridecanoyl, iso-C14) | cytosol | 2.3.1.51 | B793_RS0109770 or B793_RS0112805 | -

Subsystem: Glycerophospholipid metabolism